Pathway: Base excision repair - Bacillus sp. R45
KEGG pathway bacx03410
Organism: Bacillus sp. R45 (Prokaryotes > Bacteria > Bacilli > Bacillus)
Derived from the reference map by orthology, which does not show that the pathway is active here.
Only part of this genome's gene assignments is listed here.
Class: Genetic Information Processing > Replication and repair

Genes:
- polA (L3V45_13635): DNA polymerase I [K02335; EC 2.7.7.7]
- mutY (L3V45_04230): A/G-specific adenine glycosylase [K03575; EC 3.2.2.31]
- recJ (L3V45_12935): single-stranded-DNA-specific exonuclease [K07462; EC 3.1.-.-]
- mutM (L3V45_13630): formamidopyrimidine-DNA glycosylase [K10563; EC 3.2.2.23, 4.2.99.18]
- nth (L3V45_10790): endonuclease III [K10773; EC 3.2.2.-, 4.2.99.18]
